One subsystem of Path2Models BMID000000142090, a genome-scale metabolic model of Ralstonia solanacearum (strain Po82): 15 reactions and 14 genes.
The model assigns no subsystems; reactions are grouped by the KEGG pathway of their KEGG reaction, so a group may be only a fragment of its pathway. Arrows are two-way because the pipeline did not curate directions.

reaction | equation | compartment | EC | gene rule | PMID
D-glycero-beta-D-manno-heptose 1,7-bisphosphate 7-phosphohydrolase | D-glycero-beta-D-manno-heptose 1,7-bisphosphate + H2O ⇌ D-glycero-beta-D-manno-heptose 1-phosphate + phosphate | intracellular | 3.1.3.82 | RSPO_c02867 | -
R05146 | (KDO)2-(lauroyl)-lipid IVA + holo-[acyl-carrier protein] ⇌ a dodecanoyl-[acp] + (KDO)2-lipid IVA | intracellular | 2.3.1.- | RSPO_c03228 or RSPO_c03229 | -
CMP-3-deoxy-D-manno-oct-2-ulosonate:(KDO)-lipid IVA 3-deoxy-D-manno-oct-2-ulosonate transferase | H(+) + CMP + (KDO)2-lipid IVA ⇌ (KDO)-lipid IVA + CMP-3-deoxy-D-manno-octulosonate | intracellular | 2.4.99.13 | RSPO_c02676 | -
CTP:3-deoxy-D-manno-octulosonate cytidylyltransferase | H(+) + diphosphate(3-) + CMP-3-deoxy-D-manno-octulosonate ⇌ CTP(3-) + 3-deoxy-D-manno-octulosonate | intracellular | 2.7.7.38 | RSPO_c00918 | -
3-Deoxy-D-manno-octulosonate-8-phosphate 8-phosphohydrolase | phosphate + 3-deoxy-D-manno-octulosonate ⇌ 8-phosphonato-3-deoxy-D-manno-oct-2-ulosonate(3-) + H2O | intracellular | 3.1.3.45 | RSPO_c02992 | -
phosphoenolpyruvate:D-arabinose-5-phosphate C-(1-carboxyvinyl)transferase (phosphate-hydrolysing, 2-carboxy-2-oxoethyl-forming) | D-arabinose 5-phosphate + H2O + phosphoenolpyruvate ⇌ 8-phosphonato-3-deoxy-D-manno-oct-2-ulosonate(3-) + phosphate | intracellular | 2.5.1.55, 4.1.2.16 | RSPO_c02245 | -
CMP-3-deoxy-D-manno-oct-2-ulosonate:lipid IVA 3-deoxy-D-manno-oct-2-ulosonate transferase | H(+) + (KDO)-lipid IVA + CMP ⇌ lipid IVA(4-) + CMP-3-deoxy-D-manno-octulosonate | intracellular | 2.4.99.12 | RSPO_c02676 | -
ATP:2,3,2',3'-tetrakis(3-hydroxytetradecanoyl)-D-glucosaminyl-beta-D-1,6-glucosaminyl-alpha-phosphate 4-O'-phosphotransferase | H(+) + lipid IVA(4-) + ADP ⇌ lipid A disaccharide + ATP | intracellular | 2.7.1.130 | RSPO_c00920 | -
UDP-2,3-bis(3-hydroxytetradecanoyl)glucosamine:2,3-bis-(3-hydroxytetradecanoyl)-alpha-D-glucosaminyl-1-phosphate 2,3-bis(3-hydroxytetradecanoyl)-glucosaminyltransferase | H(+) + lipid A disaccharide + UDP ⇌ UDP-2,3-bis(3-hydroxytetradecanoyl)-D-glucosamine(2-) + lipid X(2-) | intracellular | 2.4.1.182 | RSPO_c01935 | -
UDP-2,3-bis[(3R)-3-hydroxymyristoyl]-alpha-D-glucosamine 2,3-bis[(3R)-3-hydroxymyristoyl]-beta-D-glucosaminyl 1-phosphate phosphohydrolase | 2 H(+) + lipid X(2-) + UMP(2-) ⇌ UDP-2,3-bis(3-hydroxytetradecanoyl)-D-glucosamine(2-) + H2O | intracellular | 3.6.1.54 | RSPO_c02208 | -
(3R)-3-hydroxymyristoyl-[acyl-carrier protein]:UDP-3-O-[(3R)-3-hydroxymyristoyl]-alpha-D-glucosamine N-acetyltransferase | UDP-2,3-bis(3-hydroxytetradecanoyl)-D-glucosamine(2-) + holo-[acyl-carrier protein] ⇌ (3R)-3-Hydroxytetradecanoyl-[acyl-carrier protein] + UDP-3-O-[(3R)-3-hydroxytetradecanoyl]-D-glucosamine(1-) | intracellular | 2.3.1.191 | RSPO_c01938 | -
(R)-3-Hydroxytetradecanoly-[acyl-carrier-protein]:UDP-N-acetyl-glucosamine 3-O-(3-hydroxytetradecanoyl)transferase | UDP-3-O-[(3R)-3-hydroxytetradecanoyl]-N-acetyl-alpha-D-glucosamine + holo-[acyl-carrier protein] ⇌ (3R)-3-Hydroxytetradecanoyl-[acyl-carrier protein] + UDP-N-acetyl-alpha-D-glucosamine(2-) | intracellular | 2.3.1.129 | RSPO_c01936 | -
UDP-3-O-[(3R)-3-hydroxymyristoyl]-N-acetylglucosamine amidohydrolase | H2O + UDP-3-O-[(3R)-3-hydroxytetradecanoyl]-N-acetyl-alpha-D-glucosamine ⇌ UDP-3-O-[(3R)-3-hydroxytetradecanoyl]-D-glucosamine(1-) + acetate | intracellular | 3.5.1.108 | RSPO_c00671 | -
ADP-D-glycero-D-manno-heptose 6-epimerase | ADP-D-glycero-D-manno-heptose(2-) ⇌ ADP-L-glycero-beta-D-manno-heptose | intracellular | 5.1.3.20 | RSPO_c02442 | -
D-glycero-alpha-D-manno-heptose 1,7-bisphosphate 7-phosphohydrolase | H2O + D-glycero-alpha-D-manno-heptose 1,7-bisphosphate ⇌ D-glycero-alpha-D-manno-heptose 1-phosphate + phosphate | intracellular | 3.1.3.83 | RSPO_c02867 | -

Subsystem: Lipopolysaccharide biosynthesis